Starch and sucrose metabolism in Streptococcus pyogenes serotype M3 (strain ATCC BAA-595 / MGAS315)
Subsystem of Path2Models BMID000000141149, a genome-scale metabolic model of Streptococcus pyogenes serotype M3 (strain ATCC BAA-595 / MGAS315). It holds 20 reactions and 24 genes.
The model assigns no subsystems; reactions are grouped by the KEGG pathway of their KEGG reaction, so a group may be only a fragment of its pathway. Arrows are two-way because the pipeline did not curate directions.

1. alpha-D-Glucose 6-phosphate ketol-isomerase (MNXR35757_i), EC 5.3.1.9
   beta-D-fructofuranose 6-phosphate(2-) <-> alpha-D-glucose 6-phosphate(2-)  (intracellular)
   Genes: SpyM3_0156 or MetaCyc_GJDL_206_MONOMER

2. alpha-D-Glucose 1-phosphate 1,6-phosphomutase (MNXR34277_i), EC 5.4.2.10, 5.4.2.2, 5.4.2.5, 5.4.2.6, 5.4.2.8
   alpha-D-glucose 6-phosphate(2-) <-> alpha-D-glucose 1-phosphate(2-)  (intracellular)
   Genes: SpyM3_0864 or MetaCyc_GJDL_925_MONOMER

3. UTP:alpha-D-glucose-1-phosphate uridylyltransferase (MNXR37123_i), EC 2.7.7.9
   H(+) + diphosphate(3-) + UDP-D-glucose(2-) <-> H(+) + UTP (3-) + alpha-D-glucose 1-phosphate(2-)  (intracellular)
   Genes: SpyM3_0160 or SpyM3_1853 or MetaCyc_GJDL_210_MONOMER or MetaCyc_GJDL_1937_MONOMER

4. 1,4-alpha-D-Glucan:orthophosphate alpha-D-glucosyltransferase (MNXR59323_i), EC 2.4.1.1
   linear maltodextrin + alpha-D-glucose 1-phosphate(2-) <-> starch + phosphate  (intracellular)
   Genes: SpyM3_0980

5. ATP:alpha-D-glucose 6-phosphotransferase (MNXR14890_i), EC 2.7.1.1, 2.7.1.2
   H(+) + alpha-D-glucose 6-phosphate(2-) + ADP <-> ATP + alpha-D-glucose  (intracellular)
   Genes: SpyM3_1180

6. sucrose alpha-glucohydrolase (MNXR11052_i), EC 3.2.1.20, 3.2.1.21, 3.2.1.22, 3.2.1.26, 3.2.1.48
   sucrose + H2O <-> beta-D-fructofuranose + alpha-D-glucose  (intracellular)
   Genes: SpyM3_1570

7. D-Glucoside glucohydrolase (MNXR59493_i), EC 3.2.1.21
   H2O + D-glucoside <-> a primary alcohol + alpha-D-glucose  (intracellular)
   Genes: SpyM3_1293

8. maltose glucohydrolase (MNXR14508_i), EC 3.2.1.20
   maltose + H2O <-> 2 alpha-D-glucose  (intracellular)
   Genes: SpyM3_0981

9. alpha-D-Glucose 6-phosphate phosphohydrolase (MNXR14892_i), EC 3.1.3.9
   H2O + alpha-D-glucose 6-phosphate(2-) <-> phosphate + alpha-D-glucose  (intracellular)
   Genes: SpyM3_1180

10. ATP:D-fructose 6-phosphotransferase (MNXR35952_i), EC 2.7.1.1, 2.7.1.4
   H(+) + ADP + beta-D-fructofuranose 6-phosphate(2-) <-> beta-D-fructofuranose + ATP  (intracellular)
   Genes: SpyM3_1567 or MetaCyc_GJDL_1642_MONOMER

11. Sucrose 6-phosphate fructohydrolase (MNXR57585_i), EC 3.2.1.26, 3.2.1.-
   H2O + Sucrose 6-phosphate <-> beta-D-fructofuranose + alpha-D-glucose 6-phosphate(2-)  (intracellular)
   Genes: SpyM3_1570

12. UDP-glucose:NAD+ 6-oxidoreductase (MNXR24865_i), EC 1.1.1.22
   H2O + UDP-D-glucose(2-) + 2 NAD(+) <-> 3 H(+) + 2 NADH(2-) + UDP-alpha-D-glucuronate(3-)  (intracellular)
   Genes: SpyM3_0385 or SpyM3_1852 or MetaCyc_GJDL_441_MONOMER or MetaCyc_GJDL_1936_MONOMER

13. cellobiose glucohydrolase (MNXR14507_i), EC 3.2.1.21
   H2O + cellobiose <-> 2 beta-D-glucose  (intracellular)
   Genes: SpyM3_1293

14. 1,4-beta-D-Glucan glucohydrolase (MNXR35780_i), EC 3.2.1.21
   H2O + Cellulose <-> beta-D-glucose + Cellulose  (intracellular)
   Genes: SpyM3_1293

15. protein-Npi-phospho-L-histidine:sugar phosphotransferase (MNXR59190_i), EC 2.7.1.69
   2 H(+) + Sucrose 6-phosphate + Protein histidine <-> sucrose + Protein N(pi)-phospho-L-histidine  (intracellular)
   Genes: SpyM3_1569

16. R02780 (MNXR15148_i), EC 2.7.1.69
   2 H(+) + alpha,alpha-trehalose 6-phosphate(2-) + Protein histidine <-> alpha,alpha-trehalose + Protein N(pi)-phospho-L-histidine  (intracellular)
   Genes: SpyM3_1708 or SpyM3_1786

17. Protein-N(pai)-phosphohistidine:sugar N(pai)-phosphotransferase (MNXR15560_i), EC 2.7.1.69
   2 H(+) + maltose 6'-phosphate(2-) + Protein histidine <-> maltose + Protein N(pi)-phospho-L-histidine  (intracellular)
   Genes: SpyM3_1708

18. 1,4-alpha-D-Glucan:1,4-alpha-D-glucan 4-alpha-D-glycosyltransferase (MNXR59801_i), EC 2.4.1.25
   maltose <-> D-glucopyranose + linear maltodextrin  (intracellular)
   Genes: SpyM3_0981

19. sucrose-6F-phosphate phosphohydrolase (MNXR5914_i), EC 3.1.3.24
   sucrose + phosphate <-> sucrose 6(F)-phosphate(2-) + H2O  (intracellular)
   Genes: MetaCyc_GJDL_1645_MONOMER

20. beta-D-Glucose 1-phosphate 1,6-phosphomutase (MNXR6562_i), EC 5.4.2.6
   beta-D-glucose 1-phosphate(2-) <-> beta-D-glucose 6-phosphate(2-)  (intracellular)
   Genes: MetaCyc_GJDL_508_MONOMER

Genes: SpyM3_0156, MetaCyc_GJDL_206_MONOMER, SpyM3_0864, MetaCyc_GJDL_925_MONOMER, SpyM3_1180, SpyM3_0160, SpyM3_1853, MetaCyc_GJDL_210_MONOMER, MetaCyc_GJDL_1937_MONOMER, SpyM3_0385, SpyM3_1852, MetaCyc_GJDL_441_MONOMER, MetaCyc_GJDL_1936_MONOMER, SpyM3_1567, MetaCyc_GJDL_1642_MONOMER, SpyM3_1293, SpyM3_1570, SpyM3_1569, SpyM3_0980, SpyM3_0981, SpyM3_1708, SpyM3_1786, MetaCyc_GJDL_508_MONOMER, MetaCyc_GJDL_1645_MONOMER